Flagellar assembly - Massilia sp. H-1
KEGG pathway mash02040
Organism: Massilia sp. H-1 (Prokaryotes > Bacteria > Pseudomonadati > Pseudomonadota)
Derived from the reference map by orthology, which does not show that the pathway is active here.
Only part of this genome's gene assignments is listed here.
Class: Cellular Processes > Cell motility

Genes:
  flgJ (LP419_28750): peptidoglycan hydrolase FlgJ [K02395]
  flhD (LP419_33730): flagellar transcriptional activator FlhD [K02403]
  fliL (LP419_28800): flagellar protein FliL [K02415]
  fliN (LP419_28790): flagellar motor switch protein FliN [K02417]
  fliO (LP419_28785): flagellar protein FliO/FliZ [K02418]
  fliQ (LP419_28775): flagellar biosynthesis protein FliQ [K02420]
